Transport, Mitochondrial in an organism or community that the file does not name
Subsystem of CR_GAPFILLED (AmDeep/Metabolic-Modelling-Project), a genome-scale metabolic model of an organism or community that the file does not name. It holds 33 reactions.
The model file names no subsystems; reactions are grouped by the subsystem or pathway that their identifiers have in BiGG, VMH, KEGG or MetaCyc, so a group may be only a fragment of its pathway.

reaction | equation | compartment | EC | gene rule | PMID
Riboflavin permease | Riboflavin [d0] ⇌ Riboflavin [cytosol] | several | - | - | -
Riboflavin permease | Riboflavin [m0] ⇌ Riboflavin [cytosol] | several | - | - | -
O2 transport via diffusion | O2 [extracellular space] ⇌ O2 [cytosol] | several | - | - | -
O2 transport via diffusion | O2 [d0] ⇌ O2 [cytosol] | several | - | - | -
O2 transport via diffusion | O2 [m0] ⇌ O2 [cytosol] | several | - | - | -
O2 transport via diffusion | O2 [compartment x0] ⇌ O2 [cytosol] | several | - | - | -
CMP transport via diffusion (extracellular to periplasm) | CMP [cytosol] ⇌ CMP [d0] | several | - | - | -
CMP transport via diffusion (extracellular to periplasm) | CMP [cytosol] ⇌ CMP [m0] | several | - | - | -
CMP transport via diffusion (extracellular to periplasm) | CMP [cytosol] ⇌ CMP [v0] | several | - | - | -
formate transport via diffusion (extracellular to periplasm) | Formate [cytosol] ⇌ Formate [d0] | several | - | - | -
formate transport via diffusion (extracellular to periplasm) | Formate [cytosol] ⇌ Formate [m0] | several | - | - | -
formate transport via diffusion (extracellular to periplasm) | Formate [cytosol] ⇌ Formate [v0] | several | - | - | -
formate transport via diffusion (extracellular to periplasm) | Formate [cytosol] ⇌ Formate [compartment x0] | several | - | - | -
Transport of tetrahydrofolate, mitochondrial_d0 | Tetrahydrofolate [cytosol] ⇌ Tetrahydrofolate [d0] | several | - | - | -
Transport of tetrahydrofolate, mitochondrial_m0 | Tetrahydrofolate [cytosol] ⇌ Tetrahydrofolate [m0] | several | - | - | -
Transport of tetrahydrofolate, mitochondrial_v0 | Tetrahydrofolate [cytosol] ⇌ Tetrahydrofolate [v0] | several | - | - | -
NH3 mitochondrial transport | NH3 [cytosol] ⇌ NH3 [extracellular space] | several | - | - | -
NH3 mitochondrial transport | NH3 [cytosol] ⇌ NH3 [d0] | several | - | - | -
NH3 mitochondrial transport | NH3 [cytosol] ⇌ NH3 [m0] | several | - | - | -
S-Adenosyl-L-methionine reversible transport, mitochondrial | S-Adenosyl-L-methionine [cytosol] ⇌ S-Adenosyl-L-methionine [d0] | several | - | - | -
S-Adenosyl-L-methionine reversible transport, mitochondrial | S-Adenosyl-L-methionine [cytosol] ⇌ S-Adenosyl-L-methionine [m0] | several | - | - | -
Transport of S-adenosyl-L-homocysteine, mitochondrial_d0 | S-Adenosyl-homocysteine [cytosol] ⇌ S-Adenosyl-homocysteine [d0] | several | - | - | -
Transport of S-adenosyl-L-homocysteine, mitochondrial_m0 | S-Adenosyl-homocysteine [cytosol] ⇌ S-Adenosyl-homocysteine [m0] | several | - | - | -
4-Hydroxybenzoate mitochondrial transport | 4-Hydroxybenzoate [cytosol] ⇌ 4-Hydroxybenzoate [m0] | several | - | - | -
CoA transporter | CoA [d0] ⇌ CoA [cytosol] | several | - | - | -
CoA transporter | CoA [m0] ⇌ CoA [cytosol] | several | - | - | -
farnesyl diphosphate transport (mitochondrial) | Farnesyldiphosphate [cytosol] ⇌ Farnesyldiphosphate [d0] | several | - | - | -
TCP8 | Glycerone-phosphate [cytosol] ⇌ Glycerone-phosphate [d0] | several | - | - | -
TCP8 | Glycerone-phosphate [cytosol] ⇌ Glycerone-phosphate [m0] | several | - | - | -
TCP8 | Glycerone-phosphate [cytosol] ⇌ Glycerone-phosphate [compartment x0] | several | - | - | -
5,10-Methylenetetrahydrofolate transport, diffusion | 5-10-Methylenetetrahydrofolate [cytosol] ⇌ 5-10-Methylenetetrahydrofolate [d0] | several | - | - | -
5,10-Methylenetetrahydrofolate transport, diffusion | 5-10-Methylenetetrahydrofolate [cytosol] ⇌ 5-10-Methylenetetrahydrofolate [m0] | several | - | - | -
5,10-Methylenetetrahydrofolate transport, diffusion | 5-10-Methylenetetrahydrofolate [cytosol] ⇌ 5-10-Methylenetetrahydrofolate [v0] | several | - | - | -